One subsystem of AGORA2 Bacteroides dorei ERR2230082, a genome-scale metabolic model of Bacteroides dorei ERR2230082, version 2.01: 13 reactions and 9 genes.

1. 1-deoxy-D-xylulose 5-phosphate synthase, EC 4.1.3.37
   Glyceraldehyde 3-phosphate + H+ + Pyruvate -> CO2 + 1-deoxy-D-xylulose 5-phosphate  (cytosol)
   Genes: ERR2230082.contigs.RAST.CDS.4478 or ERR2230082.contigs.RAST.CDS.1859

2. 1-deoxy-D-xylulose reductoisomerase, reversible, EC 1.1.1.267
   1-deoxy-D-xylulose 5-phosphate + H+ + NADPH <-> 2-C-methyl-D-erythritol 4-phosphate + NADP+  (cytosol)
   Genes: ERR2230082.contigs.RAST.CDS.1773

3. 2-C-methyl-D-erythritol 4-phosphate cytidylyltransferase, EC 2.7.7.60
   2-C-methyl-D-erythritol 4-phosphate + CTP + H+ -> 4-(cytidine 5-diphospho)-2-C-methyl-D-erythritol + Diphosphate  (cytosol)
   Genes: ERR2230082.contigs.RAST.CDS.1146 or ERR2230082.contigs.RAST.CDS.3864

4. 4-(cytidine 5-diphospho)-2-C-methyl-D-erythritol kinase, EC 2.7.1.148
   4-(cytidine 5-diphospho)-2-C-methyl-D-erythritol + ATP -> 2-phospho-4-(cytidine 5-diphospho)-2-C-methyl-D-erythritol + ADP + H+  (cytosol)
   Genes: ERR2230082.contigs.RAST.CDS.179

5. 2-C-methyl-D-erythritol 2,4-cyclodiphosphate synthase, EC 4.6.1.12
   2-phospho-4-(cytidine 5-diphospho)-2-C-methyl-D-erythritol -> 2-C-methyl-D-erythritol 2,4-cyclodiphosphate + CMP  (cytosol)
   Genes: ERR2230082.contigs.RAST.CDS.1760

6. 2C-methyl-D-erythritol 2,4 cyclodiphosphate dehydratase, EC 1.17.7.1
   2-C-methyl-D-erythritol 2,4-cyclodiphosphate + NADH -> 1-hydroxy-2-methyl-2-(E)-butenyl 4-diphosphate + H2O + NAD+  (cytosol)
   Genes: ERR2230082.contigs.RAST.CDS.2347

7. 1-hydroxy-2-methyl-2-(E)-butenyl 4-diphosphate reductase (dmpp), EC 1.17.1.2
   1-hydroxy-2-methyl-2-(E)-butenyl 4-diphosphate + H+ + NADH -> Dimethylallyl diphosphate + H2O + NAD+  (cytosol)
   Genes: ERR2230082.contigs.RAST.CDS.3432

8. 4-hydroxy-3-methylbut-2-enyl diphosphate reductase (NADP), reversible, EC 1.17.1.2
   1-hydroxy-2-methyl-2-(E)-butenyl 4-diphosphate + H+ + NADPH <-> Dimethylallyl diphosphate + H2O + NADP+  (cytosol)
   Genes: ERR2230082.contigs.RAST.CDS.3432

9. 1-hydroxy-2-methyl-2-(E)-butenyl 4-diphosphate reductase (ipdp), EC 1.17.1.2
   1-hydroxy-2-methyl-2-(E)-butenyl 4-diphosphate + H+ + NADH -> H2O + Isopentenyl diphosphate + NAD+  (cytosol)
   Genes: ERR2230082.contigs.RAST.CDS.3432

10. all-trans-Heptaprenyltransferase, EC 2.5.1.90
   all-trans-Heptaprenyl diphosphate + Isopentenyl diphosphate -> all-trans-Octaprenyl diphosphate + Diphosphate  (cytosol)

11. trans-hexaprenyltranstransferase, EC 2.5.1.30
   all-trans-Hexaprenyl diphosphate + Isopentenyl diphosphate -> all-trans-Heptaprenyl diphosphate + Diphosphate  (cytosol)

12. Hexaprenyl-pyrophosphate-synthase, EC 2.5.1.83
   Farnesyl diphosphate + 3 Isopentenyl diphosphate -> all-trans-Hexaprenyl diphosphate + 3 Diphosphate  (cytosol)

13. isopentenyl-diphosphateNAD(P)+ oxidoreductase, EC 1.17.1.2
   1-hydroxy-2-methyl-2-(E)-butenyl 4-diphosphate + H+ + NADPH -> H2O + Isopentenyl diphosphate + NADP+  (cytosol)
   Genes: ERR2230082.contigs.RAST.CDS.3432

Genes: ERR2230082.contigs.RAST.CDS.179, ERR2230082.contigs.RAST.CDS.3432, ERR2230082.contigs.RAST.CDS.1773, ERR2230082.contigs.RAST.CDS.4478, ERR2230082.contigs.RAST.CDS.1859, ERR2230082.contigs.RAST.CDS.2347, ERR2230082.contigs.RAST.CDS.1760, ERR2230082.contigs.RAST.CDS.1146, ERR2230082.contigs.RAST.CDS.3864

Subsystem: Terpenoid backbone biosynthesis